A KEGG organism pathway
Organism: Nostocales cyanobacterium HT-58-2 (Prokaryotes > Bacteria > Cyanobacteriota > unclassified Nostocales)
Projected from a reference pathway through KEGG orthologs, so not all of it need apply to this organism.

## Reactions
2-Hydroxymuconate <=> gamma-Oxalocrotonate (R03966, EC 5.3.2.6). Catalysed by 4-oxalocrotonate tautomerase: BZZ01_20400.
2-Hydroxy-5-methyl-cis,cis-muconate <=> 2-Oxo-5-methyl-cis-muconate (R05389, EC 5.3.2.6). Catalysed by 4-oxalocrotonate tautomerase: BZZ01_20400.
2-Carboxy-2,5-dihydro-5-oxofuran-2-acetate => 2-Oxo-2,3-dihydrofuran-5-acetate. 2-Carboxy-2,5-dihydro-5-oxofuran-2-acetate <=> 2-Oxo-2,3-dihydrofuran-5-acetate + CO2 (R03470, EC 4.1.1.44). Catalysed by 4-carboxymuconolactone decarboxylase: BZZ01_22985.
Phenol => 4-Hydroxybenzoate. 4-Hydroxybenzoate <=> Phenol + CO2 (R01238, EC 4.1.1.61). Catalysed by flavin prenyltransferase: BZZ01_31580.
epsilon-Caprolactone => 6-Hydroxyhexanoic acid. epsilon-Caprolactone + H2O <=> 6-Hydroxyhexanoic acid (R03751, EC 3.1.1.17). Catalysed by gluconolactonase: BZZ01_06710.
1-Hydroxymethylnaphthalene => 1-Naphthaldehyde. 1-Hydroxymethylnaphthalene + NAD+ <=> 1-Naphthaldehyde + NADH + H+ (R06917, EC 1.1.1.1). Catalysed by S-(hydroxymethyl)glutathione dehydrogenase / alcohol dehydrogenase: BZZ01_01520; alcohol dehydrogenase, propanol-preferring: BZZ01_17010.
(2-Naphthyl)methanol => 2-Naphthaldehyde. (2-Naphthyl)methanol + NAD+ <=> 2-Naphthaldehyde + NADH + H+ (R06927, EC 1.1.1.1). Catalysed by S-(hydroxymethyl)glutathione dehydrogenase / alcohol dehydrogenase: BZZ01_01520; alcohol dehydrogenase, propanol-preferring: BZZ01_17010.

This pathway is Degradation of aromatic compounds - Nostocales cyanobacterium HT-58-2.
KEGG pathway ncn01220
Class: Pathway map

Microorganisms are known to be capable of degrading diverse chemical substances including man-made chemicals in the environment that are mostly aromatic compounds. This diagram illustrates combination patterns of reaction modules for biodegradation of aromatic compounds, consisting of three main types of ring dihydroxylation modules, followed by meta- or ortho-cleavage modules, together with an optional preprocessing module for converting methyl group to carboxyl group on the aromatic ring.
